SRR9275538.asm1 (Gibbons-Lab/2021_microbiome_course_data): Nucleotides and nucleic acids
Organism: an organism or community that the file does not name
8 reactions and 3 genes.
The model file names no subsystems; reactions are grouped by the subsystem or pathway that their identifiers have in BiGG, VMH, KEGG or MetaCyc, so a group may be only a fragment of its pathway.

1. NAD kinase  GTP, EC 2.7.1.23
   GTP + Nicotinamide adenine dinucleotide => GDP + H+ + Nicotinamide adenine dinucleotide phosphate  (cytosol)
   Genes: k141_39_37

2. NAD kinase  dATP, EC 2.7.1.23
   DATP + Nicotinamide adenine dinucleotide => DADP + H+ + Nicotinamide adenine dinucleotide phosphate  (cytosol)
   Genes: k141_39_37

3. NAD kinase  dGTP, EC 2.7.1.23
   DGTP + Nicotinamide adenine dinucleotide => DGDP + H+ + Nicotinamide adenine dinucleotide phosphate  (cytosol)
   Genes: k141_39_37

4. NAD kinase  dCTP, EC 2.7.1.23
   DCTP + Nicotinamide adenine dinucleotide => DCDP + H+ + Nicotinamide adenine dinucleotide phosphate  (cytosol)
   Genes: k141_39_37

5. NAD kinase  dTTP, EC 2.7.1.23
   DTTP + Nicotinamide adenine dinucleotide => DTDP + H+ + Nicotinamide adenine dinucleotide phosphate  (cytosol)
   Genes: k141_39_37

6. Phosphoribosylformylglycinamidine synthase, EC 6.3.5.3
   ATP + N2-Formyl-N1-(5-phospho-D-ribosyl)glycinamide + L-Glutamine + H2O => ADP + 2-(Formamido)-N1-(5-phospho-D-ribosyl)acetamidine + L-Glutamate + 2 H+ + Phosphate  (cytosol)
   Genes: k141_84_204

7. Phosphoribosylaminoimidazole synthetase, EC 6.3.3.1
   ATP + 2-(Formamido)-N1-(5-phospho-D-ribosyl)acetamidine => ADP + 5-amino-1-(5-phospho-D-ribosyl)imidazole + H+ + Phosphate  (cytosol)
   Genes: k141_84_188

8. Uricase, EC 1.7.3.3
   2 H2O + O2 + Urate => Allantoin + CO2 + Hydrogen peroxide  (cytosol)

Genes: k141_39_37, k141_84_188, k141_84_204